Citrate cycle (TCA cycle) in Escherichia coli (strain ATCC 33849 / DSM 4235 / NCIB 12045 / K12 / DH1)
Subsystem of Path2Models BMID000000142406, a genome-scale metabolic model of Escherichia coli (strain ATCC 33849 / DSM 4235 / NCIB 12045 / K12 / DH1). It holds 26 reactions and 50 genes.
The model assigns no subsystems; reactions are grouped by the KEGG pathway of their KEGG reaction, so a group may be only a fragment of its pathway. Arrows are two-way because the pipeline did not curate directions.

- H(+) + oxalatosuccinate(3-) ⇌ CO(2) + 2-oxoglutarate in the intracellular. oxalosuccinate carboxy-lyase (2-oxoglutarate-forming) (EC 1.1.1.41, 1.1.1.42, 4.1.1.-), encoded by EcDH1_2511 or MetaCyc_GJMW_2560_MONOMER or MetaCyc_GJMW_27_MONOMER. KEGG R00268.
- 2 H(+) + 2-oxoglutarate + Thiamine diphosphate ⇌ CO(2) + 3-Carboxy-1-hydroxypropyl-ThPP in the intracellular. R00621 (EC 1.2.4.2), encoded by EcDH1_2910 or EcDH1_2909 or EcDH1_3486. KEGG R00621.
- [Dihydrolipoyllysine-residue succinyltransferase] S-succinyldihydrolipoyllysine + Thiamine diphosphate ⇌ 3-Carboxy-1-hydroxypropyl-ThPP + Enzyme N6-(lipoyl)lysine in the intracellular. R03316 (EC 1.2.4.2), encoded by EcDH1_2910 or EcDH1_2909 or EcDH1_3486. KEGG R03316.
- H(+) + [Dihydrolipoyllysine-residue acetyltransferase] S-acetyldihydrolipoyllysine + Thiamine diphosphate ⇌ 2-Hydroxyethyl-ThPP + Enzyme N6-(lipoyl)lysine in the intracellular. R03270 (EC 1.2.4.1), encoded by EcDH1_3488 or EcDH1_3486 or EcDH1_3487. KEGG R03270.
- H(+) + H(+) + pyruvate + Thiamine diphosphate ⇌ CO(2) + 2-Hydroxyethyl-ThPP in the intracellular. pyruvate:thiamin diphosphate acetaldehydetransferase (decarboxylating) (EC 1.2.4.1, 2.2.1.6, 4.1.1.1), encoded by EcDH1_3488 or EcDH1_0032 or EcDH1_0033 or EcDH1_3521 or EcDH1_3522 or EcDH1_4207 or EcDH1_3486 or EcDH1_3487 or MetaCyc_GJMW_3566_MONOMER. KEGG R00014.
- CO(2) + ADP + phosphoenolpyruvate ⇌ ATP + oxaloacetate in the intracellular. ATP:oxaloacetate carboxy-lyase (transphosphorylating;phosphoenolpyruvate-forming) (EC 4.1.1.49), encoded by EcDH1_0310 or EcDH1_4030 or MetaCyc_GJMW_312_MONOMER. KEGG R00341.
- H2O + acetyl-CoA(4-) + oxaloacetate ⇌ H(+) + CoA + citrate in the intracellular. acetyl-CoA:oxaloacetate C-acetyltransferase (thioester-hydrolysing) (EC 2.3.3.1, 2.3.3.3, 4.1.3.7), encoded by EcDH1_2916 or EcDH1_3008 or EcDH1_3009 or EcDH1_3010 or MetaCyc_GJMW_2975_MONOMER. KEGG R00351.
- H2O + cis-aconitate(3-) ⇌ citrate in the intracellular. citrate hydro-lyase (cis-aconitate-forming) (EC 4.2.1.3, 4.2.1.4), encoded by EcDH1_2371 or EcDH1_2871 or EcDH1_3484 or MetaCyc_GJMW_2418_MONOMER or MetaCyc_GJMW_3562_MONOMER. KEGG R01325.
- CoA + citrate + ATP ⇌ acetyl-CoA(4-) + oxaloacetate + ADP + phosphate in the intracellular. acetyl-CoA:oxaloacetate C-acetyltransferase [(pro-S)-carboxymethyl-forming, ADP-phosphorylating] (EC 2.3.3.8, 4.1.3.6), encoded by EcDH1_2916 or EcDH1_3008 or EcDH1_3009 or EcDH1_3010. KEGG R00352.
- dihydrolipoylprotein + acetyl-CoA(4-) ⇌ CoA + [Dihydrolipoyllysine-residue acetyltransferase] S-acetyldihydrolipoyllysine in the intracellular. acetyl-CoA:enzyme N6-(dihydrolipoyl)lysine S-acetyltransferase (EC 2.3.1.12), encoded by EcDH1_3487 or EcDH1_3486 or EcDH1_3488. KEGG R02569.
- H(+) + CO(2) + reduced ferredoxin + acetyl-CoA(4-) ⇌ CoA + oxidized ferredoxin + pyruvate in the intracellular. pyruvate:ferredoxin 2-oxidoreductase (CoA-acetylating) (EC 1.2.7.-, 1.2.7.1), encoded by EcDH1_0589 or EcDH1_2740 or EcDH1_2819 or EcDH1_3486 or EcDH1_3487 or EcDH1_3488 or EcDH1_4035 or EcDH1_2268. KEGG R01196.
- 2 H(+) + CO(2) + 2 reduced ferredoxin + succinyl-CoA(5-) ⇌ CoA + 2 oxidized ferredoxin + 2-oxoglutarate in the intracellular. 2-oxoglutarate:ferredoxin oxidoreductase (decarboxylating) (EC 1.2.7.3), encoded by EcDH1_2909 or EcDH1_2910 or EcDH1_3486. KEGG R01197.
- NAD(+) + isocitrate(3-) ⇌ NADH(2-) + CO(2) + 2-oxoglutarate in the intracellular. Isocitrate:NAD+ oxidoreductase (decarboxylating) (EC 1.1.1.286, 1.1.1.41), encoded by EcDH1_2511. KEGG R00709.
- H(+) + oxaloacetate + GTP ⇌ CO(2) + GDP(2-) + phosphoenolpyruvate in the intracellular. GTP:oxaloacetate carboxy-lyase (adding GTP;phosphoenolpyruvate-forming) (EC 4.1.1.32), encoded by EcDH1_0310 or EcDH1_4030. KEGG R00431.
- H(+) + CO(2) + phosphoenolpyruvate + IDP ⇌ ITP(3-) + oxaloacetate in the intracellular. ITP:oxaloacetate carboxy-lyase (adding ITP; phosphoenolpyruvate-forming) (EC 4.1.1.32, 4.1.1.49), encoded by EcDH1_0310 or EcDH1_4030. KEGG R00726.
- H(+) + phosphate + IDP + succinyl-CoA(5-) ⇌ CoA + succinate(2-) + ITP(3-) in the intracellular. Succinate:CoA ligase (IDP-forming) (EC 6.2.1.4), encoded by EcDH1_2907 or EcDH1_2908. KEGG R00727.
- ADP + phosphate + succinyl-CoA(5-) ⇌ CoA + succinate(2-) + ATP in the intracellular. Succinate:CoA ligase (ADP-forming) (EC 6.2.1.4, 6.2.1.5), encoded by EcDH1_2907 or EcDH1_2908. KEGG R00405.
- H(+) + CoA + succinate(2-) + GTP ⇌ GDP(2-) + phosphate + succinyl-CoA(5-) in the intracellular. Succinate:CoA ligase (GDP-forming) (EC 6.2.1.4), encoded by EcDH1_2907 or EcDH1_2908. KEGG R00432.
- dihydrolipoylprotein + succinyl-CoA(5-) ⇌ CoA + [Dihydrolipoyllysine-residue succinyltransferase] S-succinyldihydrolipoyllysine in the intracellular. succinyl-CoA:enzyme N6-(dihydrolipoyl)lysine S-succinyltransferase (EC 2.3.1.61), encoded by EcDH1_2909 or EcDH1_2910 or EcDH1_3486. KEGG R02570.
- succinate(2-) + Ubiquinone ⇌ Ubiquinol + fumarate(2-) in the intracellular. Succinate:ubiquinone oxidoreductase (EC 1.3.5.1), encoded by EcDH1_2911 or EcDH1_2912 or EcDH1_2913 or EcDH1_2914 or EcDH1_3836 or EcDH1_3837 or EcDH1_3838 or EcDH1_3839. KEGG R02164.
- H2O + fumarate(2-) ⇌ (S)-malate in the intracellular. (S)-malate hydro-lyase (fumarate-forming) (EC 4.2.1.2), encoded by EcDH1_2031 or EcDH1_2032 or EcDH1_3870 or MetaCyc_GJMW_2079_MONOMER or MetaCyc_GJMW_652_MONOMER. KEGG R01082.
- H(+) + NADH(2-) + oxaloacetate ⇌ NAD(+) + (S)-malate in the intracellular. (S)-malate:NAD+ oxidoreductase (EC 1.1.1.299, 1.1.1.37, 1.1.1.38), encoded by EcDH1_0470 or MetaCyc_GJMW_479_MONOMER or MetaCyc_GJMW_1189_MONOMER. KEGG R00342.
- H(+) + NADH(2-) + Enzyme N6-(lipoyl)lysine ⇌ dihydrolipoylprotein + NAD(+) in the intracellular. enzyme N6-(dihydrolipoyl)lysine:NAD+ oxidoreductase (EC 1.8.1.4), encoded by EcDH1_3486 or EcDH1_2909 or EcDH1_2910 or EcDH1_3487 or EcDH1_3488. KEGG R07618.
- pyruvate + ATP + bicarbonate ⇌ H(+) + oxaloacetate + ADP + phosphate in the intracellular. Pyruvate:carbon-dioxide ligase (ADP-forming) (EC 6.4.1.1), no gene assigned. KEGG R00344.
- H(+) + oxalatosuccinate(3-) + NADPH ⇌ NADP(+) + isocitrate(3-) in the intracellular. Isocitrate:NADP+ oxidoreductase (EC 1.1.1.42), encoded by EcDH1_2511. KEGG R01899.
- H2O + cis-aconitate(3-) ⇌ isocitrate(3-) in the intracellular. isocitrate hydro-lyase (cis-aconitate-forming) (EC 4.2.1.3), encoded by EcDH1_2371 or EcDH1_2871 or EcDH1_3484. KEGG R01900.

Genes: EcDH1_3488, EcDH1_0032, EcDH1_0033, EcDH1_3521, EcDH1_3522, EcDH1_4207, EcDH1_3486, EcDH1_3487, MetaCyc_GJMW_3566_MONOMER, EcDH1_2909, EcDH1_2910, EcDH1_0310, EcDH1_4030, MetaCyc_GJMW_312_MONOMER, EcDH1_2907, EcDH1_2908, EcDH1_2511, MetaCyc_GJMW_2560_MONOMER, MetaCyc_GJMW_27_MONOMER, EcDH1_2031, EcDH1_2032, EcDH1_3870, MetaCyc_GJMW_2079_MONOMER, MetaCyc_GJMW_652_MONOMER, EcDH1_2371, EcDH1_2871, EcDH1_3484, MetaCyc_GJMW_2418_MONOMER, MetaCyc_GJMW_3562_MONOMER, EcDH1_2916, EcDH1_3008, EcDH1_3009, EcDH1_3010, MetaCyc_GJMW_2975_MONOMER, EcDH1_0470, MetaCyc_GJMW_479_MONOMER, MetaCyc_GJMW_1189_MONOMER, EcDH1_0589, EcDH1_2740, EcDH1_2819, EcDH1_4035, EcDH1_2268, EcDH1_2911, EcDH1_2912, EcDH1_2913, EcDH1_2914, EcDH1_3836, EcDH1_3837, EcDH1_3838, EcDH1_3839